Organism: Chlamydia trachomatis 434/Bu
Category: Metabolite Pathway / Metabolic
Propagated by homology from SMP0002056

Description
Diacetylchitobiose (also known as N,N'-diacetylchitobiose and chitobiose) is a sole source of carbon for E.coli. PTS system mannitol-specific EIICBA component facilitates the imports of diacetylchitobiose as well as the phosphorylation to diacetylchitobiose 6'-phosphate. Later on, diacetylchitobiose 6'-phosphate is hydrolyzed to N-monoacetylchitobiose 6'-phosphate, which also produce acetic acid. N-monoacetylchitobiose 6'-phosphate undergoes further hydrolyzation to form N-Acetyl-D-Glucosamine 6-Phosphate and glucosamine by monoacetylchitobiose-6-phosphate hydrolase.

Pathway: Chitobiose Degradation (SMP0469707)